One subsystem of Gut microbiome atlas model msp_0131, a genome-scale metabolic model of Phascolarctobacterium faecium (metagenomic species pangenome msp_0131): 5 reactions.
The model file names no subsystems; reactions are grouped by the subsystem or pathway that their identifiers have in BiGG, VMH, KEGG or MetaCyc, so a group may be only a fragment of its pathway.

reaction | equation | compartment | EC | gene rule | PMID
Phosphoenolpyruvate 2,3-phosphonomutase | Phosphoenolpyruvate -> H+ + 3-Phosphonopyruvate | cytosol | 5.4.2.9 | - | -
3-phosphonopyruvate carboxy-lyase | H+ + 3-Phosphonopyruvate -> CO2 + Phosphonoacetaldehyde | cytosol | 4.1.1.82 | - | -
(2-Aminoethyl)phosphonate:pyruvate aminotransferase | Pyruvate + Ciliatine <-> L-Alanine + Phosphonoacetaldehyde | cytosol | 2.6.1.37 | - | -
CTP:choline-phosphate cytidylyltransferase | CTP + H+ + 2-Trimethylaminoethylphosphonate <-> PPi + CMP-2-trimethylaminoethylphosphonate | cytosol | 2.7.7.15 | - | -
acetyl-CoA:demethylphosphinothricin N-acetyltransferase | Acetyl-CoA + Demethylphosphinothricin <-> CoA + N-Adpt | cytosol | 2.3.1.-, 2.3.1.183 | - | -

Subsystem: Phosphonate and phosphinate metabolism